Pentose phosphate pathway in Salmonella enterica subsp enterica serovar Enteritidis str 648901 1 17
Subsystem of AGORA2 Salmonella enterica subsp enterica serovar Enteritidis str 648901 1 17, a genome-scale metabolic model of Salmonella enterica subsp enterica serovar Enteritidis str 648901 1 17, version 2.01. It holds 32 reactions and 53 genes.

1. 5-dehydro-D-gluconate reductase, EC 1.1.1.69
   5-Dehydro-D-gluconate + H+ + NADPH <-> D-gluconate + NADP+  (cytosol)
   Genes: (SEEE1616_RS25690 or SEEE1616_RS45110) or (WP_000125686.1 or WP_000998685.1)
   MetaNetX MNXR7181

2. D-Glucono-1,5-lactone lactonohydrolase, EC 3.1.1.17
   Gluconolactone + H2O <-> D-gluconate + H+  (cytosol)
   Genes: WP_000210984.1
   MetaNetX MNXR5689

3. Gluconate dehydratase, EC 4.2.1.39
   D-gluconate -> 2-Dehydro-3-deoxy-D-gluconate + H2O  (cytosol)
   Genes: WP_001273723.1 or SEEE1616_RS30400
   MetaNetX MNXR7637

4. gluconokinase, EC 2.7.1.12
   ATP + D-gluconate -> 6-Phospho-D-gluconate + ADP + H+  (cytosol)
   Genes: (SEEE1616_RS33500 or WP_000108340.1) or (SEEE1616_RS33500 or WP_000108340.1)
   Rhea 19436; KEGG R01737; MetaNetX MNXR100390

5. 6-phosphogluconate dehydratase, EC 4.2.1.12
   6-Phospho-D-gluconate -> 2-Dehydro-3-deoxy-D-gluconate 6-phosphate + H2O  (cytosol)
   Genes: 984223.3.2381_2.peg
   MetaNetX MNXR1874

6. 2-dehydro-3-deoxy-phosphogluconate aldolase, EC 4.1.2.14
   2-Dehydro-3-deoxy-D-gluconate 6-phosphate -> Glyceraldehyde 3-phosphate + Pyruvate  (cytosol)

7. Transaldolase, EC 2.2.1.2
   Glyceraldehyde 3-phosphate + Sedoheptulose 7-phosphate <-> D-Erythrose 4-phosphate + D-Fructose 6-phosphate  (cytosol)
   Genes: 984223.3.2856_41.peg or 984223.3.469_41.peg
   KEGG R01827; MetaNetX MNXR104715

8. Sedoheptulose 1,7-bisphosphate D-glyceraldehyde-3-phosphate-lyase, EC 4.1.2.13
   Sedoheptulose 1,7-bisphosphate <-> Dihydroxyacetone phosphate + D-Erythrose 4-phosphate  (cytosol)
   Genes: SEEE1616_RS36625 or SEEE1616_RS47245
   MetaNetX MNXR2186

9. Transketolase, EC 2.2.1.1
   D-Erythrose 4-phosphate + D-xylulose 5-phosphate(2-) <-> D-Fructose 6-phosphate + Glyceraldehyde 3-phosphate  (cytosol)
   Genes: 984223.3.1810_44.peg or 984223.3.1811_43.peg or 984223.3.2857_42.peg or 984223.3.4441_42.peg
   KEGG R01830; MetaNetX MNXR104869

10. D-xylulose-5-phosphate:thiamin diphosphate glycolaldehydetransferase
   H+ + Thiamine diphosphate + D-xylulose 5-phosphate(2-) <-> alpha,beta-Dihydroxyethyl-ThDP + Glyceraldehyde 3-phosphate  (cytosol)
   Genes: WP_000006777.1

11. Transketolase, EC 2.2.1.1
   alpha-D-Ribose 5-phosphate + D-xylulose 5-phosphate(2-) <-> Glyceraldehyde 3-phosphate + Sedoheptulose 7-phosphate  (cytosol)
   Genes: 984223.3.1810_44.peg or 984223.3.1811_43.peg or 984223.3.2857_42.peg or 984223.3.4441_42.peg
   MetaNetX MNXR104868

12. ATPSedoheptulose 7-phosphate 1-phosphotransferase, EC 2.7.1.11
   ATP + Sedoheptulose 7-phosphate -> ADP + H+ + Sedoheptulose 1,7-bisphosphate  (cytosol)
   Genes: SEEE1616_RS43600
   MetaNetX MNXR4174

13. Phosphogluconate Dehydrogenase, EC 1.1.1.351, 1.1.1.44
   6-Phospho-D-gluconate + NADP+ -> CO2 + NADPH + D-ribulose 5-phosphate(2-)  (cytosol)
   Genes: 984223.3.1277_18.peg
   Rhea 10119; KEGG R01528; MetaNetX MNXR100389

14. Ribulose 5-Phosphate 3-Epimerase, EC 5.1.3.1
   D-ribulose 5-phosphate(2-) <-> D-xylulose 5-phosphate(2-)  (cytosol)
   Genes: (SEEE1616_RS29720 or WP_000816284.1 or SEEE1616_RS27130) or (SEEE1616_RS43260 or WP_001523512.1)
   KEGG R01529; MetaNetX MNXR104083

15. Ribose-5-Phosphate Isomerase, EC 5.3.1.6
   alpha-D-Ribose 5-phosphate <-> D-ribulose 5-phosphate(2-)  (cytosol)
   MetaNetX MNXR104084

16. Deoxyribokinase, EC 2.7.1.15
   ATP + 2-deoxy-D-ribose -> 2-deoxy-D-ribose 5-phosphate(2-) + ADP + H+  (cytosol)
   Genes: SEEE1616_RS35430 or WP_001520529.1 or WP_000350272.1 or WP_000844728.1 or SEEE1616_RS29990
   Rhea 30874; KEGG R02750; MetaNetX MNXR97781

17. Deoxyribose-Phosphate Aldolase, EC 4.1.2.4
   2-deoxy-D-ribose 5-phosphate(2-) -> Acetaldehyde + Glyceraldehyde 3-phosphate  (cytosol)
   Rhea 12824; KEGG R01066; MetaNetX MNXR97787

18. 2-Deoxy-D-Ribose 1-Phosphate 1, 5-Phosphomutase Ec:5.4.2.7
   2-Deoxy-D-ribose 1-phosphate <-> 2-deoxy-D-ribose 5-phosphate(2-)  (cytosol)
   Genes: (SEEE1616_RS41285 or WP_000816454.1) or SEEE1616_RS45750
   MetaNetX MNXR4396

19. glucose 6-phosphate dehydrogenase
   D-Glucose 6-phosphate + NADP+ -> 6-phospho-D-glucono-1,5-lactone + H+ + NADPH  (cytosol)
   Genes: SEEE1616_RS34890 or (WP_000301711.1 or WP_000240837.1)

20. 6-Phosphogluconolactonase, EC 3.1.1.31
   6-phospho-D-glucono-1,5-lactone + H2O -> 6-Phospho-D-gluconate + H+  (cytosol)
   Genes: 984223.3.795_32.peg
   Rhea 12559; KEGG R02035; MetaNetX MNXR102539

21. Glucose dehydrogenase (ubiquinone-8 as acceptor), periplasmatic
   D-glucose [periplasm] + H2O [periplasm] + Ubiquinone-8 [cytosol] -> D-gluconate [periplasm] + H+ [periplasm] + Ubiquinol-8 [cytosol]

22. beta-D-Glucose:quinone 1-oxoreductase (menaquinone)
   beta D-glucose + Menaquinone 8 <-> Gluconolactone + Menaquinol 8  (cytosol)
   Genes: 984223.3.2713_17.peg or 984223.3.3058_17.peg

23. beta-D-Glucose:quinone 1-oxoreductase (ubiquinone), irreversible
   beta D-glucose + Ubiquinone-8 -> Gluconolactone + Ubiquinol-8  (cytosol)
   Genes: 984223.3.2713_17.peg or 984223.3.3058_17.peg

24. ATP:Sedoheptulose 1-Phosphotransferase, EC 2.7.1.3
   Sedoheptulose + ATP <-> Sedoheptulose 1-phosphate + ADP + H+  (cytosol)
   Genes: SEEE1616_RS42330
   KEGG R03819

25. L-idonate 5-dehydrogenase, EC 1.1.1.264
   5-Dehydro-D-gluconate + H+ + NADH <-> L-Idonate + NAD+  (cytosol)
   Genes: (SEEE1616_RS25680 or WP_001131635.1 or WP_000453347.1 or SEEE1616_RS45105) or (SEEE1616_RS25680 or WP_001131635.1 or WP_000453347.1 or SEEE1616_RS45105)
   MetaNetX MNXR21918

26. L-indonate 5-dehydrogenase (NADP), EC 1.1.1.264
   5-Dehydro-D-gluconate + H+ + NADPH -> L-Idonate + NADP+  (cytosol)
   Genes: (SEEE1616_RS25680 or WP_000453347.1 or WP_001131635.1 or SEEE1616_RS45105) or (WP_000453347.1 or WP_001131635.1 or SEEE1616_RS45105 or SEEE1616_RS25680)
   MetaNetX MNXR6719

27. Phosphopentomutase, EC 5.4.2.-, 5.4.2.2, 5.4.2.7
   alpha-D-Ribose 1-phosphate <-> alpha-D-Ribose 5-phosphate  (cytosol)
   Genes: (WP_000816454.1 or SEEE1616_RS41285) or SEEE1616_RS45750
   MetaNetX MNXR103115

28. Phosphoribosylpyrophosphate Synthetase, EC 2.7.6.1
   ATP + alpha-D-Ribose 5-phosphate <-> AMP + H+ + 5-Phospho-alpha-D-ribose 1-diphosphate  (cytosol)
   Genes: (WP_001518537.1 or SEEE1616_RS38790) or WP_000226831.1
   MetaNetX MNXR103215

29. Ribokinase, EC 2.7.1.15
   ATP + D-ribose -> ADP + H+ + alpha-D-Ribose 5-phosphate  (cytosol)
   Genes: WP_000350272.1 or SEEE1616_RS29990 or WP_000844728.1 or SEEE1616_RS35430 or WP_001520529.1
   MetaNetX MNXR103431

30. D-Ribulokinase, EC 2.7.1.47
   ATP + D-ribulose -> ADP + H+ + D-ribulose 5-phosphate(2-)  (cytosol)
   Genes: (SEEE1616_RS40630 or WP_000951810.1) or (SEEE1616_RS47275 or WP_001182156.1)

31. L-ribulokinase (L-ribulose), EC 2.7.1.16
   ATP + L-Ribulose -> ADP + H+ + L-Ribulose 5-phosphate  (cytosol)
   Genes: WP_000951810.1 or SEEE1616_RS40630
   MetaNetX MNXR5448

32. Xylulokinase, EC 2.7.1.17
   ATP + D-xylulose -> ADP + H+ + D-xylulose 5-phosphate(2-)  (cytosol)
   Genes: SEEE1616_RS30990
   KEGG R01639; MetaNetX MNXR105255

Genes: SEEE1616_RS25690, SEEE1616_RS45110, WP_000125686.1, WP_000998685.1, SEEE1616_RS35430, WP_001520529.1, WP_000350272.1, WP_000844728.1, SEEE1616_RS29990, 984223.3.2381_2.peg, SEEE1616_RS36625, SEEE1616_RS47245, WP_000210984.1, SEEE1616_RS34890, WP_000301711.1, WP_000240837.1, WP_001273723.1, SEEE1616_RS30400, 984223.3.1277_18.peg, SEEE1616_RS33500, WP_000108340.1, 984223.3.2713_17.peg, 984223.3.3058_17.peg, SEEE1616_RS42330, SEEE1616_RS25680, WP_001131635.1, WP_000453347.1, SEEE1616_RS45105, SEEE1616_RS43600, 984223.3.795_32.peg, WP_000816454.1, SEEE1616_RS41285, SEEE1616_RS45750, WP_001518537.1, SEEE1616_RS38790, WP_000226831.1, SEEE1616_RS40630, WP_000951810.1, SEEE1616_RS47275, WP_001182156.1, SEEE1616_RS29720, WP_000816284.1, SEEE1616_RS27130, SEEE1616_RS43260, WP_001523512.1, 984223.3.2856_41.peg, 984223.3.469_41.peg, WP_000006777.1, 984223.3.1810_44.peg, 984223.3.1811_43.peg, 984223.3.2857_42.peg, 984223.3.4441_42.peg, SEEE1616_RS30990